Path2Models BMID000000141239: Pyrimidine metabolism
Organism: Clostridium beijerinckii (strain ATCC 51743 / NCIMB 8052)
79 reactions and 89 genes.
The model assigns no subsystems; reactions are grouped by the KEGG pathway of their KEGG reaction, so a group may be only a fragment of its pathway. Arrows are two-way because the pipeline did not curate directions.

reaction | equation | compartment | EC | gene rule | PMID
MNXR56029_i: ATP:UMP phosphotransferase | UDP + ADP <=> ATP + UMP(2-) | intracellular | 2.7.4.14, 2.7.4.22, 2.7.4.25, 2.7.4.4 | Cbei_1190 or Cbei_2544 or MetaCyc_GHL5_1262_MONOMER or MetaCyc_GHL5_2632_MONOMER | -
MNXR56037_i: UMP:diphosphate phospho-alpha-D-ribosyltransferase | uracil + 5-phosphoribosyl diphosphate <=> diphosphate(3-) + UMP(2-) | intracellular | 2.4.2.9 | Cbei_0408 or Cbei_1596 or MetaCyc_GHL5_464_MONOMER or MetaCyc_GHL5_1672_MONOMER | -
MNXR55810_i: Orotidine-5'-phosphate:diphosphate phospho-alpha-D-ribosyl-transferase | orotate + 5-phosphoribosyl diphosphate <=> diphosphate(3-) + orotidine 5'-phosphate(3-) | intracellular | 2.4.2.10 | Cbei_1006 or MetaCyc_GHL5_1078_MONOMER | -
MNXR3967_i: orotidine-5'-phosphate carboxy-lyase (UMP-forming) | H(+) + orotidine 5'-phosphate(3-) <=> CO(2) + UMP(2-) | intracellular | 4.1.1.23 | Cbei_1003 or MetaCyc_GHL5_1075_MONOMER or MetaCyc_GHL5_4749_MONOMER | -
MNXR5290_i: N-Carbamoyl-beta-alanine amidohydrolase | 2 H(+) + H2O + N-carbamoyl-beta-alaninate <=> CO(2) + beta-alanine zwitterion + NH4(+) | intracellular | 3.5.1.6 | - | -
MNXR1476_i: CTP aminohydrolase | H(+) + H2O + CTP(3-) <=> UTP (3-) + NH4(+) | intracellular | 3.5.4.13 | Cbei_4595 | -
MNXR1317_i: UTP:ammonia ligase (ADP-forming) | 2 H(+) + CTP(3-) + ADP + phosphate <=> UTP (3-) + NH4(+) + ATP | intracellular | 6.3.4.2 | Cbei_0398 | -
MNXR1374_i: Cytidine aminohydrolase | H(+) + H2O + cytidine <=> NH4(+) + uridine | intracellular | 3.5.4.5 | Cbei_3128 or Cbei_3434 or MetaCyc_GHL5_3223_MONOMER or MetaCyc_GHL5_3533_MONOMER | -
MNXR1475_i: dCTP aminohydrolase | H(+) + H2O + dCTP(3-) <=> NH4(+) + dUTP(3-) | intracellular | 3.5.4.13, 3.5.4.14 | Cbei_4595 or MetaCyc_GHL5_4697_MONOMER | -
MNXR59355_i: dUTP:uridine 5'-phosphotransferase | 2 H(+) + dUDP + UMP(2-) <=> uridine + dUTP(3-) | intracellular | 2.7.1.48 | Cbei_1559 or Cbei_4512 | -
MNXR59360_i: dUTP:cytidine 5'-phosphotransferase | 2 H(+) + CMP + dUDP <=> cytidine + dUTP(3-) | intracellular | 2.7.1.48 | Cbei_1559 or Cbei_4512 | -
MNXR1376_i: ATP:cytidine 5'-phosphotransferase | H(+) + CMP + ADP <=> ATP + cytidine | intracellular | 2.7.1.-, 2.7.1.48, 2.7.1.76 | Cbei_1559 or Cbei_4512 | -
MNXR59163_i: UTP:cytidine 5'-phosphotransferase | 2 H(+) + UDP + CMP <=> UTP (3-) + cytidine | intracellular | 2.7.1.48 | Cbei_1559 or Cbei_4512 | -
MNXR55181_i: GTP:cytidine 5'-phosphotransferase | H(+) + cytidine + GTP <=> H(+) + GDP(2-) + CMP | intracellular | 2.7.1.-, 2.7.1.48 | Cbei_1559 or Cbei_4512 | -
MNXR56043_i: GTP:uridine 5'-phosphotransferase | H(+) + uridine + GTP <=> H(+) + GDP(2-) + UMP(2-) | intracellular | 2.7.1.48 | Cbei_1559 or Cbei_4512 or MetaCyc_GHL5_1635_MONOMER or MetaCyc_GHL5_4614_MONOMER | -
MNXR5306_i: ATP:uridine 5'-phosphotransferase | H(+) + ADP + UMP(2-) <=> uridine + ATP | intracellular | 2.7.1.48 | Cbei_1559 or Cbei_4512 or MetaCyc_GHL5_1635_MONOMER or MetaCyc_GHL5_4614_MONOMER | -
MNXR59210_i: UTP:uridine 5'-phosphotransferase | 2 H(+) + UDP + UMP(2-) <=> UTP (3-) + uridine | intracellular | 2.7.1.48 | Cbei_1559 or Cbei_4512 | -
MNXR56044_i: ITP:uridine 5'-phosphotransferase | 2 H(+) + UMP(2-) + IDP <=> uridine + ITP(3-) | intracellular | 2.7.1.48 | Cbei_1559 or Cbei_4512 | -
MNXR59209_i: ITP:cytidine 5'-phosphotransferase | 2 H(+) + CMP + IDP <=> cytidine + ITP(3-) | intracellular | 2.7.1.48 | Cbei_1559 or Cbei_4512 | -
MNXR59265_i: dATP:cytidine 5'-phosphotransferase | H(+) + CMP + dADP <=> dATP + cytidine | intracellular | 2.7.1.48 | Cbei_1559 or Cbei_4512 | -
MNXR59318_i: dGTP:cytidine 5'-phosphotransferase | 2 H(+) + CMP + dGDP <=> cytidine + dGTP(3-) | intracellular | 2.7.1.48 | Cbei_1559 or Cbei_4512 | -
MNXR59319_i: dTTP:cytidine 5'-phosphotransferase | 2 H(+) + dTDP + CMP <=> cytidine + dTTP(3-) | intracellular | 2.7.1.48 | Cbei_1559 or Cbei_4512 | -
MNXR59359_i: dCTP:cytidine 5'-phosphotransferase | 2 H(+) + CMP + dCDP <=> cytidine + dCTP(3-) | intracellular | 2.7.1.48 | Cbei_1559 or Cbei_4512 | -
MNXR3877_i: Cytidine-5'-monophosphate phosphohydrolase | H2O + CMP <=> cytidine + phosphate | intracellular | 3.1.3.1, 3.1.3.2, 3.1.3.5 | Cbei_1007 | -
MNXR59354_i: dCTP:uridine 5'-phosphotransferase | 2 H(+) + dCDP + UMP(2-) <=> uridine + dCTP(3-) | intracellular | 2.7.1.48 | Cbei_1559 or Cbei_4512 | -
MNXR4649_i: 2'-Deoxyuridine 5'-triphosphate:oxydized-thioredoxin 2'-oxidoreductase | thioredoxin + CTP(3-) <=> thioredoxin disulfide + H2O + dCTP(3-) | intracellular | 1.17.4.2 | Cbei_0068 | -
MNXR55764_i: ATP:dCDP phosphotransferase | H(+) + ATP + dCDP <=> dCTP(3-) + ADP | intracellular | 2.7.4.6 | Cbei_4232 or MetaCyc_GHL5_4334_MONOMER | -
MNXR14584_i: Deoxycytidine triphosphate:DNA deoxynucleotidyltransferase (DNA-directed) | diphosphate(3-) + DNA <=> dCTP(3-) + DNA | intracellular | 2.7.7.7 | Cbei_0002 or Cbei_0115 or Cbei_0801 or Cbei_0820 or Cbei_3203 or Cbei_4853 or Cbei_4951 | -
MNXR14585_i: deoxythymidine triphosphate:DNA deoxynucleotidyltransferase (DNA-directed) | diphosphate(3-) + DNA <=> dTTP(3-) + DNA | intracellular | 2.7.7.7 | Cbei_0002 or Cbei_0115 or Cbei_0801 or Cbei_0820 or Cbei_3203 or Cbei_4853 or Cbei_4951 | -
MNXR59320_i: dTTP:uridine 5'-phosphotransferase | 2 H(+) + dTDP + UMP(2-) <=> uridine + dTTP(3-) | intracellular | 2.7.1.48 | Cbei_1559 or Cbei_4512 | -
MNXR55761_i: ATP:dTDP phosphotransferase | H(+) + dTDP + ATP <=> dTTP(3-) + ADP | intracellular | 2.7.4.6 | Cbei_4232 | -
MNXR59266_i: dATP:uridine 5'-phosphotransferase | H(+) + dADP + UMP(2-) <=> dATP + uridine | intracellular | 2.7.1.48 | Cbei_1559 or Cbei_4512 | -
MNXR59295_i: dGTP:uridine 5'-phosphotransferase | 2 H(+) + dGDP + UMP(2-) <=> uridine + dGTP(3-) | intracellular | 2.7.1.48 | Cbei_1559 or Cbei_4512 | -
MNXR3875_i: Uridine 5'-monophosphate phosphohydrolase | H2O + UMP(2-) <=> uridine + phosphate | intracellular | 3.1.3.1, 3.1.3.2, 3.1.3.25, 3.1.3.31, 3.1.3.5, 3.1.4.16 | Cbei_1007 | -
MNXR4548_i: Uridine:phosphate alpha-D-ribosyltransferase | uridine + phosphate <=> uracil + alpha-D-ribose 1-phosphate(2-) | intracellular | 2.4.2.2, 2.4.2.3 | Cbei_3129 or MetaCyc_GHL5_3224_MONOMER | -
MNXR1813_i: deoxyuridine:orthophosphate 2-deoxy-D-ribosyltransferase | 2'-deoxyuridine + phosphate <=> uracil + 2-deoxy-alpha-D-ribose 1-phosphate(2-) | intracellular | 2.4.2.1, 2.4.2.2, 2.4.2.23, 2.4.2.4 | Cbei_3125 or Cbei_4142 | -
MNXR5093_i: thymidine:phosphate deoxy-alpha-D-ribosyltransferase | thymidine + phosphate <=> thymine + 2-deoxy-alpha-D-ribose 1-phosphate(2-) | intracellular | 2.4.2.2, 2.4.2.4 | - | -
MNXR1811_i: 5,6-Dihydrothymine:NADP+ oxidoreductase | H(+) + thymine + NADPH <=> NADP(+) + 5,6-dihydrothymine | intracellular | 1.3.1.2 | MetaCyc_GHL5_2023_MONOMER | -
MNXR55230_i: 5,6-Dihydrothymine amidohydrolase | H2O + 5,6-dihydrothymine <=> H(+) + 3-ureido-isobutyrate | intracellular | 3.5.2.2 | Cbei_1942 or Cbei_1970 or MetaCyc_GHL5_2022_MONOMER or MetaCyc_GHL5_3618_MONOMER | -
MNXR9422_i: 5,6-Dihydrothymine:NAD+ oxidoreductase | H(+) + NADH(2-) + thymine <=> 5,6-dihydrothymine + NAD(+) | intracellular | 1.3.1.1 | MetaCyc_GHL5_2023_MONOMER | -
MNXR5700_i: (S)-dihydroorotate:NAD+ oxidoreductase | H(+) + NADH(2-) + orotate <=> (S)-dihydroorotate + NAD(+) | intracellular | 1.3.1.14, 1.3.3.2, 1.3.99.11 | Cbei_1005 or MetaCyc_GHL5_1076_MONOMER or MetaCyc_GHL5_1077_MONOMER | -
MNXR1576_i: (S)-dihydroorotate amidohydrolase | H2O + (S)-dihydroorotate <=> H(+) + N-carbamoyl-L-aspartate(2-) | intracellular | 3.5.2.3 | Cbei_1002 or MetaCyc_GHL5_1074_MONOMER | -
MNXR856_i: carbamoyl-phosphate:L-aspartate carbamoyltransferase | H(+) + N-carbamoyl-L-aspartate(2-) + phosphate <=> carbamoyl phosphate(2-) + L-aspartate(1-) | intracellular | 2.1.3.2 | Cbei_1000 or Cbei_1001 or MetaCyc_GHL5_1072_MONOMER or MetaCyc_GHL5_1073_MONOMER or MetaCyc_GHL5_2056_MONOMER | -
MNXR33037_i: hydrogen-carbonate:L-glutamine amido-ligase (ADP-forming, carbamate-phosphorylating) | H2O + 2 ATP + L-glutamine zwitterion + bicarbonate <=> 2 H(+) + carbamoyl phosphate(2-) + 2 ADP + L-glutamate + phosphate | intracellular | 6.3.5.5 | Cbei_0028 or Cbei_0029 or MetaCyc_GHL5_38_MONOMER or MetaCyc_GHL5_39_MONOMER | -
MNXR32700_i: UTP:L-glutamine amido-ligase (ADP-forming) | 2 H(+) + CTP(3-) + ADP + L-glutamate + phosphate <=> UTP (3-) + H2O + ATP + L-glutamine zwitterion | intracellular | 6.3.4.2 | Cbei_0398 or MetaCyc_GHL5_454_MONOMER | -
MNXR59158_i: UTP:RNA uridylyltransferase | diphosphate(3-) + A 3'-phosphopolynucleotide <=> UTP (3-) + A 3'-phosphopolynucleotide | intracellular | 2.7.7.48, 2.7.7.52, 2.7.7.6 | Cbei_0144 or Cbei_0145 or Cbei_0180 or Cbei_1142 | -
MNXR59153_i: polyribonucleotide:phosphate uridylyltransferase | UDP + A 3'-phosphopolynucleotide <=> A 3'-phosphopolynucleotide + phosphate | intracellular | 2.7.7.8 | Cbei_1208 | -
MNXR59157_i: CTP:RNA cytidylyltransferase (DNA-directed) | A 3'-phosphopolynucleotide + CTP(3-) <=> diphosphate(3-) + A 3'-phosphopolynucleotide | intracellular | 2.7.7.48, 2.7.7.6 | Cbei_0144 or Cbei_0145 or Cbei_0180 or Cbei_1142 | -
MNXR59155_i: polyribonucleotide:phosphate cytidylyltransferase | CDP + A 3'-phosphopolynucleotide <=> A 3'-phosphopolynucleotide + phosphate | intracellular | 2.7.7.8 | Cbei_1208 | -
MNXR1816_i: dUTP nucleotidohydrolase | H2O + dUTP(3-) <=> H(+) + diphosphate(3-) + dUMP | intracellular | 3.6.1.19, 3.6.1.23 | Cbei_0656 or Cbei_0356 or MetaCyc_GHL5_721_MONOMER | -
MNXR1461_i: dCMP aminohydrolase | H(+) + H2O + dCMP(2-) <=> NH4(+) + dUMP | intracellular | 3.5.4.12, 3.5.4.14 | Cbei_0409 or MetaCyc_GHL5_465_MONOMER or MetaCyc_GHL5_5132_MONOMER | -
MNXR56041_i: ATP:dUMP phosphotransferase | dUDP + ADP <=> dUMP + ATP | intracellular | 2.7.4.14, 2.7.4.22, 2.7.4.25, 2.7.4.4, 2.7.4.9, 2.7.4.- | Cbei_0113 | -
MNXR1812_i: ATP:deoxyuridine 5'-phosphotransferase | H(+) + dUMP + ADP <=> ATP + 2'-deoxyuridine | intracellular | 2.7.1.21, 2.7.1.76 | Cbei_0402 or MetaCyc_GHL5_458_MONOMER | -
MNXR1478_i: Deoxycytidine aminohydrolase | H(+) + H2O + 2'-deoxycytidine <=> NH4(+) + 2'-deoxyuridine | intracellular | 3.5.4.14, 3.5.4.5 | Cbei_3128 or Cbei_3434 | -
MNXR1306_i: Cytosine aminohydrolase | H(+) + H2O + cytosine <=> NH4(+) + uracil | intracellular | 3.5.4.1 | - | -
MNXR1810_i: 5,6-Dihydrouracil:NADP+ oxidoreductase | H(+) + uracil + NADPH <=> NADP(+) + 5,6-dihydrouracil | intracellular | 1.3.1.1, 1.3.1.2 | MetaCyc_GHL5_2023_MONOMER | -
MNXR1580_i: 5,6-Dihydrouracil amidohydrolase | H2O + 5,6-dihydrouracil <=> H(+) + N-carbamoyl-beta-alaninate | intracellular | 3.5.2.2 | Cbei_1942 or Cbei_1970 or MetaCyc_GHL5_2022_MONOMER or MetaCyc_GHL5_3618_MONOMER | -
MNXR5810_i: 5,6-Dihydrouracil:NAD+ oxidoreductase | H(+) + NADH(2-) + uracil <=> 5,6-dihydrouracil + NAD(+) | intracellular | 1.3.1.1 | MetaCyc_GHL5_2023_MONOMER | -
MNXR5117_i: NADPH:oxidized-thioredoxin oxidoreductase | H(+) + thioredoxin disulfide + NADPH <=> thioredoxin + NADP(+) | intracellular | 1.6.4.5, 1.8.1.9 | Cbei_0124 or Cbei_0778 or Cbei_2681 or Cbei_3328 or MetaCyc_GHL5_154_MONOMER or MetaCyc_GHL5_848_MONOMER or MetaCyc_GHL5_2769_MONOMER | -
MNXR55892_i: 2'-Deoxyuridine 5'-diphosphate:oxidized-thioredoxin 2'-oxidoreductase | thioredoxin + UDP <=> thioredoxin disulfide + H2O + dUDP | intracellular | 1.17.4.1 | Cbei_0194 or Cbei_0195 or Cbei_2522 | -
MNXR55763_i: ATP:dUDP phosphotransferase | H(+) + ATP + dUDP <=> dUTP(3-) + ADP | intracellular | 2.7.4.6 | Cbei_4232 or MetaCyc_GHL5_4334_MONOMER | -
MNXR4651_i: 2'-Deoxyuridine 5'-triphosphate:oxydized-thioredoxin 2'-oxidoreductase | thioredoxin disulfide + H2O + dUTP(3-) <=> UTP (3-) + thioredoxin | intracellular | 1.17.4.2 | Cbei_0068 | -
MNXR55890_i: 2'-Deoxycytidine diphosphate:oxidized-thioredoxin 2'-oxidoreductase | thioredoxin + CDP <=> thioredoxin disulfide + H2O + dCDP | intracellular | 1.17.4.1 | Cbei_0194 or Cbei_0195 or Cbei_2522 or MetaCyc_GHL5_225_MONOMER or MetaCyc_GHL5_226_MONOMER | -
MNXR55188_i: ATP:dCMP phosphotransferase | dCDP + ADP <=> dCMP(2-) + ATP | intracellular | 2.7.4.14, 2.7.4.25, 2.7.4.- | Cbei_2544 or MetaCyc_GHL5_2632_MONOMER | -
MNXR3876_i: 2'-Deoxycytidine 5'-monophosphate phosphohydrolase | H2O + dCMP(2-) <=> 2'-deoxycytidine + phosphate | intracellular | 3.1.3.-, 3.1.3.5 | Cbei_1007 | -
MNXR55753_i: dCDP nucleotidohydrolase | H2O + dCDP <=> H(+) + dCMP(2-) + phosphate | intracellular | 3.6.1.12, 3.6.1.15, 3.6.1.19, 3.6.1.6, 3.6.1.9 | Cbei_2544 | -
MNXR55759_i: ATP:UDP phosphotransferase | H(+) + UDP + ATP <=> UTP (3-) + ADP | intracellular | 2.7.4.6 | Cbei_4232 or MetaCyc_GHL5_4334_MONOMER | -
MNXR3903_i: Uridine triphosphate pyrophosphohydrolase | H(+) + diphosphate(3-) + UMP(2-) <=> UTP (3-) + H2O | intracellular | 3.1.3.31, 3.1.4.1, 3.6.1.19, 3.6.1.23, 3.6.1.8, 3.6.1.9 | Cbei_0356 | -
MNXR5095_i: 5,10-Methylenetetrahydrofolate:dUMP C-methyltransferase | (6R)-5,10-methylenetetrahydrofolate + dUMP <=> dTMP + dihydrofolate(2-) | intracellular | 2.1.1.45 | Cbei_4952 or MetaCyc_GHL5_5074_MONOMER | -
MNXR55303_i: ATP:dTMP phosphotransferase | dTDP + ADP <=> dTMP + ATP | intracellular | 2.7.4.12, 2.7.4.9 | Cbei_0113 or MetaCyc_GHL5_143_MONOMER | -
MNXR3878_i: Thymidylate 5'-phosphohydrolase | H2O + dTMP <=> thymidine + phosphate | intracellular | 3.1.3.35, 3.1.3.5 | Cbei_1007 | -
MNXR5091_i: ATP:thymidine 5'-phosphotransferase | H(+) + dTMP + ADP <=> ATP + thymidine | intracellular | 2.7.1.21 | Cbei_0402 or MetaCyc_GHL5_458_MONOMER | -
MNXR9364_i: (S)-dihydroorotate:fumarate oxidoreductase | orotate + succinate(2-) <=> (S)-dihydroorotate + fumarate(2-) | intracellular | 1.3.98.1 | Cbei_1005 | -
MNXR59294_i: (S)-dihydroorotate:quinone oxidoreductase | orotate + a quinol <=> a quinone + (S)-dihydroorotate | intracellular | 1.3.5.2 | Cbei_1005 | -
MNXR34_i: 2',3'-Cyclic UMP 3'-nucleotidohydrolase | H2O + 2',3'-cyclic UMP <=> H(+) + 3'-UMP | intracellular | 3.1.4.16 | Cbei_0635 | -
MNXR35_i: 2',3'-Cyclic CMP 3'-nucleotidohydrolase | H2O + 2',3'-cyclic CMP <=> H(+) + 3'-CMP | intracellular | 3.1.4.16 | Cbei_0635 | -
MNXR55760_i: ATP:CDP phosphotransferase | H(+) + CDP + ATP <=> CTP(3-) + ADP | intracellular | 2.7.4.3, 2.7.4.6 | Cbei_4232 or MetaCyc_GHL5_4334_MONOMER | -
MNXR55788_i: CTP phosphohydrolase | H2O + CTP(3-) <=> H(+) + CDP + phosphate | intracellular | 3.1.3.2, 3.1.3.8, 3.1.4.16, 3.1.4.37, 3.6.1.15, 3.6.1.28, 3.6.1.3, 3.6.1.5, 3.6.1.6, 3.6.1.9, 3.6.3.44, 3.6.4.1, 3.6.4.12, 3.6.4.13, 3.6.4.2, 3.6.4.8, 3.6.4.9 | - | -
MNXR55182_i: ATP:CMP phosphotransferase | CDP + ADP <=> ATP + CMP | intracellular | 2.7.4.14, 2.7.4.25, 2.7.4.3 | Cbei_2544 or MetaCyc_GHL5_2632_MONOMER | -